E. coli iJR904 (bioasp/meneco-pp): Pyruvate metabolism
Organism: an organism or community that the file does not name
4 reactions.
The model file names no subsystems; reactions are grouped by the subsystem or pathway that their identifiers have in BiGG, VMH, KEGG or MetaCyc, so a group may be only a fragment of its pathway.

- Ethanol + Nicotinamide adenine dinucleotide <-> H+ + Acetaldehyde + Nicotinamide adenine dinucleotide - reduced in the cytosol. Alcohol dehydrogenase (ethanol) (EC 1.1.1.1, 1.1.1.71), no gene assigned.
- Acetaldehyde + Coenzyme A + Nicotinamide adenine dinucleotide <-> H+ + Acetyl-CoA + Nicotinamide adenine dinucleotide - reduced in the cytosol. Acetaldehyde dehydrogenase (acetylating) (EC 1.2.1.10), no gene assigned.
- Formate + H+ -> CO2 + Hydrogen in the cytosol. Formate-hydrogen lyase, no gene assigned.
- lac-D + Nicotinamide adenine dinucleotide <-> Pyruvate + H+ + Nicotinamide adenine dinucleotide - reduced in the cytosol. D-lactate dehydrogenase (EC 1.1.1.28), no gene assigned.